cerevisiaeMod2accoa (notblank/Sacaromises-B-and-C), a genome-scale metabolic model of Saccharomyces cerevisiae S288C: subsystems with one or two reactions
The model file names no subsystems; reactions are grouped by the subsystem or pathway that their identifiers have in BiGG, VMH, KEGG or MetaCyc, so a group may be only a fragment of its pathway.

Propanoate metabolism
1. 2 HydroxybutyrateNAD oxidoreductase (2HBO), EC 1.1.1.27
   2 Hydroxybutyrate + Nicotinamide adenine dinucleotide <=> 2-Oxobutanoate + H+ + Nicotinamide adenine dinucleotide - reduced  (cytosol)

Transport of unknown mechanism
1. 4 Aminobenzoate mitochondrial transport via diffusion (4ABZt)
   4-Aminobenzoate [cytosol] <=> 4-Aminobenzoate [extracellular space]

Lysine metabolism
1. 2 aminoadipate transaminase (AATA), EC 2.6.1.39
   2 Oxoadipate + L-Glutamate <=> L 2 Aminoadipate + 2-Oxoglutarate  (cytosol)

Fatty acid synthesis
1. Acetyl Coa carboxylase  mitochondrial (ACCOACrm), EC 6.4.1.2
   Acetyl-CoA + ATP + Bicarbonate <=> ADP + H+ + Malonyl CoA + Phosphate  (mitochondria)
   Genes: HFA1 [YMR207C]

Aminosugars metabolism
1. N acetylglucosamine 6 phosphate synthase (ACGAM6PS), EC 2.3.1.4
   Acetyl-CoA + D-Glucosamine 6-phosphate <=> N-Acetyl-D-glucosamine 6-phosphate + Coenzyme A + H+  (cytosol)
   Genes: GNA1 [YFL017C]
2. Phosphoacetylglucosamine mutase (ACGAMPM), EC 5.4.2.3
   N-Acetyl-D-glucosamine 6-phosphate <=> N-Acetyl-D-glucosamine 1-phosphate  (cytosol)
   Genes: PCM1 [YEL058W]

IMP Biosynthesis
1. Phosphoribosylaminoimidazole carboxylase (AIRCr), EC 4.1.1.21
   5-amino-1-(5-phospho-D-ribosyl)imidazole + CO2 <=> 5-amino-1-(5-phospho-D-ribosyl)imidazole-4-carboxylate + H+  (cytosol)
   Genes: ADE2 [YOR128C]

Arabinose Metabolism
1. D arabinose 1 dehydrogenase  NADP (ARAB1D2), EC 1.1.1.117
   D Arabinose + Nicotinamide adenine dinucleotide phosphate => D Arabinono 1 4 lactone + H+ + Nicotinamide adenine dinucleotide phosphate - reduced  (cytosol)
   Genes: ARA1 [YBR149W]
2. D arabinono 1 4 lactone oxidase (ARAB14LO), EC 1.1.3.37
   D Arabinono 1 4 lactone + O2 <=> D erythro Ascorbate + Hydrogen peroxide  (cytosol)
   Genes: ALO1 [YML086C]

Pentose and glucuronate interconversions
1. Arabinose reductase (ARABR), EC 1.1.1.2, 1.1.1.21
   L-Arabinose + H+ + Nicotinamide adenine dinucleotide phosphate - reduced => L Arabinitol + Nicotinamide adenine dinucleotide phosphate  (cytosol)
   Genes: GRE3 [YHR104W]
2. Xylitol dehydrogenase  D xyulose forming (XYLTD_D), EC 1.1.1.14, 1.1.1.9
   Nicotinamide adenine dinucleotide + Xylitol => H+ + Nicotinamide adenine dinucleotide - reduced + D-Xylulose  (cytosol)
   Genes: XYL2 [YLR070C]

Asparagine metabolism
1. L asparaginase  extracellular (ASNNe), EC 3.5.1.1, 3.5.1.38, 3.5.5.4
   L-Asparagine + H2O => L-Aspartate + Ammonium  (extracellular space)
   Genes: ASP3-4 [YLR160C] or ASP3-3 [YLR158C] or ASP3-2 [YLR157C] or ASP3-1 [YLR155C]

Biomass and maintenance functions
1. ATP maintenance requirement (ATPM), EC 3.6.1.15, 3.6.1.3, 3.6.1.5
   ATP + H2O => ADP + H+ + Phosphate  (cytosol)
2. Biomass SC5 notrace (BIOMASS_SC5_notrace)
   1.1348 1 3 beta D Glucan + 0.4588 L-Alanine + 0.046 AMP + 0.1607 L-Arginine + 0.1017 L-Asparagine + 0.2975 L-Aspartate + 59.276 ATP + 0.0447 CMP + 0.0066 L-Cysteine + 0.0036 DAMP + 0.0024 DCMP + 0.0024 DGMP + 0.0036 DTMP + 0.0007 Ergosterol + 0.1054 L-Glutamine + 0.3018 L-Glutamate + 0.2904 Glycine + 0.5185 Glycogen + 0.046 GMP + 59.276 H2O + 0.0663 L-Histidine + 0.1927 L-Isoleucine + 0.2964 L-Leucine + 0.2862 L-Lysine + 0.8079 Mannan + 0.0507 L-Methionine + 6e-06 Phosphatidate yeast specific + 6e-05 Phosphatidylcholine yeast specific + 4.5e-05 Phosphatidylethanolamine yeast specific + 0.1339 L-Phenylalanine + 0.1647 L-Proline + 1.7e-05 Phosphatidylserine yeast specific + 5.3e-05 Phosphatidyl 1D myo inositol yeast specific + 0.00099 Riboflavin + 0.1854 L-Serine + 0.02 Sulfate + 0.1914 L-Threonine + 0.0234 Trehalose + 6.6e-05 Triglyceride yeast specific + 0.0284 L-Tryptophan + 0.102 L-Tyrosine + 0.0599 UMP + 0.2646 L-Valine + 0.0015 Zymosterol => 59.276 ADP + 58.7 H+ + 59.305 Phosphate  (cytosol)

Biotin metabolism
1. Biotin acetyl CoA carboxylase ligase (BACCL), EC 6.2.1.11, 6.3.4.10, 6.3.4.11
   ATP + Biotin + H+ => Biotinyl 5 AMP + Diphosphate  (cytosol)
   Genes: BPL1 [YDL141W]

Butanoate metabolism
1. R R  butanediol dehydrogenase (BTDD_RR), EC 1.1.1.4
   R R 2 3 Butanediol + Nicotinamide adenine dinucleotide <=> R Acetoin + H+ + Nicotinamide adenine dinucleotide - reduced  (cytosol)
   Genes: BDH1 [YAL060W]
2. HCO3 equilibration reaction (HCO3E), EC 4.2.1.1
   CO2 + H2O <=> H+ + Bicarbonate  (cytosol)

Steroid biosynthesis
1. C s24 sterol reductase  endoplamic reticular (C24STRer), EC 1.3.1.71
   Ergosta 5 7 22 24 28 tetraen 3beta ol + H+ + Nicotinamide adenine dinucleotide phosphate - reduced => Ergosterol + Nicotinamide adenine dinucleotide phosphate  (endoplasmic reticulum)
   Genes: ERG4 [YGL012W]

ROS Detoxification
1. Catalase (CAT), EC 1.11.1.21, 1.11.1.6
   2 Hydrogen peroxide => 2 H2O + O2  (cytosol)
   Genes: CTT1 [YGR088W]

Carnitine shuttle
1. Carnitine O acetyltransferase (CSNATr), EC 2.3.1.7
   Acetyl-CoA + L-Carnitine <=> O Acetylcarnitine + Coenzyme A  (cytosol)
   Genes: YAT1 [YAR035W] or YAT2 [YER024W]

Nucleotide Metabolism
1. CTP synthase  NH3 (CTPS1), EC 6.3.4.2
   ATP + Ammonium + UTP => ADP + CTP + 2 H+ + Phosphate  (cytosol)
   Genes: URA7 [YBL039C] or URA8 [YJR103W]

Pyrimidine metabolism
1. DCMP deaminase (DCMPDA), EC 3.5.4.12
   DCMP + H2O + H+ <=> DUMP + Ammonium  (cytosol)
   Genes: DCD1 [YHR144C]

Methane metabolism
1. Formate dehydrogenase (FDH), EC 1.2.1.2
   Formate + Nicotinamide adenine dinucleotide => CO2 + Nicotinamide adenine dinucleotide - reduced  (cytosol)
   Genes: FDH1 [YOR388C] or FDH2 [YPL275W] or YPL276W

Proline Metabolism
1. L glutamate 5 semialdehyde dehydratase  reversible  mitochondrial (G5SADrm)
   L-Glutamate 5-semialdehyde <=> 1-Pyrroline-5-carboxylate + H2O + H+  (mitochondria)
2. D1 pyrroline 5 carboxylate dehydrogenase  mitochondrial (PYR5CDm), EC 1.5.1.12
   L-Glutamate 5-semialdehyde + H2O + Nicotinamide adenine dinucleotide phosphate => L-Glutamate + 2 H+ + Nicotinamide adenine dinucleotide phosphate - reduced  (mitochondria)
   Genes: PUT2 [YHR037W]

Terpenoid backbone biosynthesis
1. Geranylgeranyltranstransferase (GGTT), EC 2.5.1.81
   Geranylgeranyl diphosphate + Isopentenyl diphosphate => All trans Pentaprenyl diphosphate + Diphosphate  (cytosol)

GlycolysisGluconeogenesis
1. Glucokinase (GLUK), EC 2.7.1.2
   ATP + D-Glucose => ADP + Beta D glucose 6 phosphate + H+  (cytosol)
   Genes: GLK1 [YCL040W]
2. Glycine cleavage complex  lipoamide   mitochondrial (GCC2cm_copy2), EC 1.8.1, 1.8.1.4
   Dihydrolipoamide + Nicotinamide adenine dinucleotide => H+ + Lipoamide + Nicotinamide adenine dinucleotide - reduced  (mitochondria)
   Genes: KGD1 [YIL125W] and KGD2 [YDR148C] and LPD1 [YFL018C]

Glutathione metabolism
1. Glutathione peridoxase (GTHPi), EC 1.11.1.9
   2 Reduced glutathione + Hydrogen peroxide <=> Oxidized glutathione + 2 H2O  (cytosol)
   Genes: GRX2 [YDR513W] or GRX1 [YCL035C] or GPX2 [YBR244W] or HYR1 [YIR037W] or GPX1 [YKL026C]
2. Glutathione peroxidase  mitochondria (GTHPm), EC 1.11.1.9
   2 Reduced glutathione + Hydrogen peroxide <=> Oxidized glutathione + 2 H2O  (mitochondria)
   Genes: GRX5 [YPL059W]

--
1. HCO3 equilibrium reaction  nuclear (HCO3En), EC 4.2.1.1
   CO2 + H2O <=> H+ + Bicarbonate  (nucleus)

C5-Branched dibasic acid metabolism
1. Itaconate  CoA ligase  ADP forming   mitochondrial (ITCOALm), EC 6.2.1.5
   ATP + Coenzyme A + Itaconate <=> ADP + Itaconyl CoA + Phosphate  (mitochondria)
   Genes: LSC2 [YGR244C] and LSC1 [YOR142W]

Nicotinate and nicotinamide metabolism
1. NAPRTase (rev) (NAPRT), EC 2.4.2.11
   H+ + Nicotinate + 5-Phospho-alpha-D-ribose 1-diphosphate => Nicotinate D-ribonucleotide + Diphosphate  (cytosol)
   Genes: NPT1 [YOR209C]

TCA cycle
1. Pyruvate carboxylase (PC), EC 6.4.1.1
   ATP + Bicarbonate + Pyruvate => ADP + H+ + Oxaloacetate + Phosphate  (cytosol)
   Genes: PYC1 [YGL062W] or PYC2 [YBR218C]

Aromatic Compounds Degradation, Phenylacetyl CoA Catabolom
1. Phenylpyruvate decarboxylase (PPYRDC), EC 4.1.1.-, 4.1.1.43
   H+ + Phenylpyruvate => CO2 + Phenylacetaldehyde  (cytosol)
   Genes: PDC1 [YLR044C] or PDC5 [YLR134W] or PDC6 [YGR087C] or ARO10 [YDR380W]

Vitamin B6 metabolism
1. Pyridoxine oxidase (PYDXNO), EC 1.1.3.12, 1.4.3.5
   O2 + Pyridoxine <=> Hydrogen peroxide + Pyridoxal  (cytosol)
   Genes: PDX3 [YBR035C]

Pyridoxine Metabolism
1. Pyridoxal oxidase (PYDXO), EC 1.4.3.5
   2 H2O + Ammonium + 0.5 O2 + Pyridoxal <=> 2 Hydrogen peroxide + Pyridoxamine  (cytosol)
   Genes: PDX3 [YBR035C]

D-Alanine metabolism
1. Pyruvate peroxisomal transport via proton symport (PYRt2p)
   H+ [cytosol] + Pyruvate [cytosol] <=> H+ [peroxisome/glyoxysome] + Pyruvate [peroxisome/glyoxysome]

Cofactor and Prosthetic Group Metabolism
1. Hydrogen peroxide reductase (thioredoxin) (THIORDXi), EC 1.11.1.15, 1.11.1.16
   Hydrogen peroxide + Reduced thioredoxin => 2 H2O + Oxidized thioredoxin  (cytosol)
   Genes: (TRX1 [YLR043C] and TSA2 [YDR453C]) or (TRX2 [YGR209C] and TSA2 [YDR453C])

Xylose Metabolism
1. Xylose reductase (XYLR), EC 1.1.1.21, 1.1.1.307
   H+ + Nicotinamide adenine dinucleotide phosphate - reduced + D-Xylose => Nicotinamide adenine dinucleotide phosphate + Xylitol  (cytosol)
   Genes: GRE3 [YHR104W]